Pentose phosphate pathway in Butyricimonas synergistica DSM 23225
Subsystem of EMBL GEMs Butyricimonas synergistica DSM 23225, a genome-scale metabolic model of Butyricimonas synergistica DSM 23225. It holds 10 reactions and 8 genes.
The model file names no subsystems; reactions are grouped by the subsystem or pathway that their identifiers have in BiGG, VMH, KEGG or MetaCyc, so a group may be only a fragment of its pathway.

reaction | equation | compartment | EC | gene rule | PMID
Glucose 6-phosphate dehydrogenase | D-Glucose 6-phosphate + NADP+ <=> 6-phospho-D-glucono-1,5-lactone + H+ + NADPH | cytosol | 1.1.1.49 | WP_018339591.1 | -
6-phosphogluconolactonase | 6-phospho-D-glucono-1,5-lactone + H2O => 6-Phospho-D-gluconate + H+ | cytosol | 3.1.1.31 | WP_018335907.1 | -
Phosphogluconate dehydrogenase | 6-Phospho-D-gluconate + NADP+ => CO2 + NADPH + D-Ribulose 5-phosphate | cytosol | 1.1.1.44 | WP_018339590.1 | -
Ribulose 5-phosphate 3-epimerase | D-Ribulose 5-phosphate <=> D-Xylulose 5-phosphate | cytosol | 5.1.3.1 | WP_026207242.1 | -
Transketolase | Alpha-D-Ribose 5-phosphate + D-Xylulose 5-phosphate <=> Glyceraldehyde 3-phosphate + Sedoheptulose 7-phosphate | cytosol | 2.2.1.1 | WP_018336435.1 | -
Transaldolase | Glyceraldehyde 3-phosphate + Sedoheptulose 7-phosphate <=> D-Erythrose 4-phosphate + D-Fructose 6-phosphate | cytosol | 2.2.1.2 | WP_018338278.1 | -
Transketolase | D-Erythrose 4-phosphate + D-Xylulose 5-phosphate <=> D-Fructose 6-phosphate + Glyceraldehyde 3-phosphate | cytosol | 2.2.1.1 | WP_018336435.1 | -
Ribose-5-phosphate isomerase | Alpha-D-Ribose 5-phosphate <=> D-Ribulose 5-phosphate | cytosol | 5.3.1.6 | WP_018339211.1 | -
Glucose 6 phosphate isomerase | D-Glucose 6-phosphate <=> Beta D glucose 6 phosphate | cytosol | 5.3.1.9 | WP_018336255.1 | -
Beta-D-Glucose-6-phosphate NADP+ 1-oxoreductase | NADP+ + Beta D glucose 6 phosphate => 6-phospho-D-glucono-1,5-lactone + H+ + NADPH | cytosol | 1.1.1.49 | WP_018339591.1 | -